Lactobacillus casei strain HZ-1 (Tjmoutinho/Lactobacillus): Thiamine metabolism
Organism: Lacticaseibacillus casei
7 reactions and 8 genes.
The model file names no subsystems; reactions are grouped by the subsystem or pathway that their identifiers have in BiGG, VMH, KEGG or MetaCyc, so a group may be only a fragment of its pathway.

1. ATP:thiamine diphosphotransferase, EC 2.7.6.2
   ATP + Thiamin <-> AMP + TPP + H+  (cytosol)
   Genes: 1582__SBML_DOTYSBML_DOT__peg_._1570

2. ATP:thiamin-phosphate phosphotransferase, EC 2.7.4.16
   ATP + H+ + Thiamine phosphate <-> ADP + TPP  (cytosol)
   Genes: 1582__SBML_DOTYSBML_DOT__peg_._1016

3. Thiamin hydrolase, EC 3.5.99.2
   H2O + Thiamin -> H+ + Toxopyrimidine + 4-Methyl-5--2-hydroxyethyl-thiazole  (cytosol)
   Genes: 1582__SBML_DOTYSBML_DOT__peg_._850 or 1582__SBML_DOTYSBML_DOT__peg_._268

4. ATP:4-amino-5-hydroxymethyl-2-methylpyrimidine 5-phosphotransferase, EC 2.7.1.49
   ATP + Toxopyrimidine <-> ADP + H+ + 4-Amino-5-phosphomethyl-2-methylpyrimidine  (cytosol)
   Genes: 1582__SBML_DOTYSBML_DOT__peg_._762 or 1582__SBML_DOTYSBML_DOT__peg_._846

5. ATP:4-amino-2-methyl-5-phosphomethylpyrimidine phosphotransferase, EC 2.7.4.7
   ATP + H+ + 4-Amino-5-phosphomethyl-2-methylpyrimidine <-> ADP + 4-Amino-2-methyl-5-diphosphomethylpyrimidine  (cytosol)
   Genes: 1582__SBML_DOTYSBML_DOT__peg_._762 or 1582__SBML_DOTYSBML_DOT__peg_._846

6. 2-methyl-4-amino-5-hydroxymethylpyrimidine-diphosphate:4-methyl-5-(2-phosphoethyl)-thiazole 2-methyl-4-aminopyridine-5-methenyltransferase, EC 2.5.1.3
   4-Methyl-5--2-phosphoethyl-thiazole + 4-Amino-2-methyl-5-diphosphomethylpyrimidine <-> PPi + Thiamine phosphate  (cytosol)
   Genes: 1582__SBML_DOTYSBML_DOT__peg_._847

7. ATP:4-methyl-5-(2-hydroxyethyl)-thiazole 2-phosphotransferase, EC 2.7.1.50
   ATP + 4-Methyl-5--2-hydroxyethyl-thiazole <-> ADP + H+ + 4-Methyl-5--2-phosphoethyl-thiazole  (cytosol)
   Genes: 1582__SBML_DOTYSBML_DOT__peg_._848

Genes: 1582__SBML_DOTYSBML_DOT__peg_._847, 1582__SBML_DOTYSBML_DOT__peg_._762, 1582__SBML_DOTYSBML_DOT__peg_._846, 1582__SBML_DOTYSBML_DOT__peg_._1570, 1582__SBML_DOTYSBML_DOT__peg_._850, 1582__SBML_DOTYSBML_DOT__peg_._268, 1582__SBML_DOTYSBML_DOT__peg_._848, 1582__SBML_DOTYSBML_DOT__peg_._1016